Terpenoid backbone biosynthesis in an organism or community that the file does not name
Subsystem of model_spneumoniaeR6 (BioSystemsUM/biomeneco), a genome-scale metabolic model of an organism or community that the file does not name. It holds 9 reactions and 7 genes.

- 2 NADH + (S)-3-Hydroxy-3-methylglutaryl-CoA + 2 H+ → CoA + (R)-Mevalonate + 2 NAD+ in the inlasmic. (S)-3-Hydroxy-3-methylglutaryl-CoA+2NADH+2H+=>(R)-Mevalonate+CoA+2NAD+ (EC 1.1.1.88), encoded by mvaA [spr1570].
- (R)-Mevalonate + ATP → (R)-5-Phosphomevalonate + ADP in the inlasmic. ATP+(R)-Mevalonate=>ADP+(R)-5-Phosphomevalonate (EC 2.7.1.36), encoded by mvk [spr0338].
- (R)-5-Phosphomevalonate + ATP → (R)-5-Diphosphomevalonate + ADP in the inlasmic. ATP+(R)-5-Phosphomevalonate=>ADP+(R)-5-Diphosphomevalonate (EC 2.7.4.2), encoded by mvaK2 [spr0340].
- (R)-5-Diphosphomevalonate + ATP → Orthophosphate + ADP + CO2 + Isopentenyl diphosphate in the inlasmic. ATP+(R)-5-Diphosphomevalonate=>ADP+Orthophosphate+Isopentenyldiphosphate+CO2 (EC 4.1.1.33), encoded by mvd1 [spr0339].
- trans,trans-Farnesyl diphosphate + 8 Isopentenyl diphosphate → di-trans,poly-cis-Undecaprenyl diphosphate + 8 Diphosphate in the inlasmic. trans,trans-Farnesyldiphosphate+8Isopentenyldiphosphate=>di-trans,poly-cis-Undecaprenyldiphosphate+8Diphosphate (EC 2.5.1.31), encoded by uppS [spr0240].
- Isopentenyl diphosphate → Dimethylallyl diphosphate in the inlasmic. Isopentenyldiphosphate=>Dimethylallyldiphosphate (EC 5.3.3.2), encoded by fni [spr0341].
- Dimethylallyl diphosphate + Isopentenyl diphosphate → Geranyl diphosphate + Diphosphate in the inlasmic. Dimethylallyldiphosphate+Isopentenyldiphosphate=>Diphosphate+Geranyldiphosphate (EC 2.5.1.1), encoded by ispA [spr1087].
- Geranyl diphosphate + Isopentenyl diphosphate → trans,trans-Farnesyl diphosphate + Diphosphate in the inlasmic. Geranyldiphosphate+Isopentenyldiphosphate=>Diphosphate+trans,trans-Farnesyldiphosphate (EC 2.5.1.10), encoded by ispA [spr1087].
- 2 Acetyl-CoA → CoA + Acetoacetyl-CoA in the inlasmic. 2Acetyl-CoA=>CoA+Acetoacetyl-CoA (EC 2.3.1.9), no gene assigned.